Arabidopsis (sysbiolux/ISB705MetabolicNetworkModeling): genome-scale metabolic model of Arabidopsis thaliana
File Arabidopsis.mat in the GitHub repository sysbiolux/ISB705MetabolicNetworkModeling.

The model has 1604 reactions, 1737 metabolites and 1404 genes. Metabolites by compartment: cytosol 1475, plastid 105, peroxisome 58, mitochondrion 53, biomass 38, vacuole 5, 40 1R 44 2R 41  45 3 45 Oxo 45 2 45{40 Z 41  45 pent 45 2 45 enyl 125 cyclopentyl 93 octanoate[c 1, accumulation 1, external 1.
The model file names no subsystems; reactions are grouped by the subsystem or pathway that their identifiers have in BiGG, VMH, KEGG or MetaCyc, so a group may be only a fragment of its pathway.

Subsystems (reactions, genes):
- Transport: 119, 20
- Purine metabolism: 96, 131
- Reactions with no subsystem: 79, 315
- Fatty acid biosynthesis: 75, 32
- Pyrimidine metabolism: 73, 26
- Flavonoid biosynthesis: 40, 16
- Glycolysis / Gluconeogenesis: 39, 72
- Starch and sucrose metabolism: 32, 66
- Cysteine and methionine metabolism: 28, 44
- Phenylpropanoid biosynthesis: 27, 98
- Glycine, serine and threonine metabolism: 26, 39
- Porphyrin and chlorophyll metabolism: 25, 24
- Carotenoid biosynthesis: 25, 76
- Biosynthesis of unsaturated fatty acids: 25, 15
- Arginine and proline metabolism: 23, 20
- Glycerophospholipid metabolism: 23, 18
- Valine, leucine and isoleucine degradation: 23, 27
- Alanine, aspartate and glutamate metabolism: 22, 27
- Steroid biosynthesis: 22, 21
- Pentose phosphate pathway: 22, 29
- Exchange and demand reactions: 21, 0
- Ubiquinone and other terpenoid-quinone biosynthesis: 21, 36
- Aminoacyl-tRNA biosynthesis: 21, 30
- Diterpenoid biosynthesis: 20, 11
- Phenylalanine, tyrosine and tryptophan biosynthesis: 19, 28
- N-Glycan biosynthesis: 19, 36
- Metabolism of xenobiotics by cytochrome P450: 19, 17
- alpha-Linolenic acid metabolism: 19, 20
- Citrate cycle (TCA cycle): 18, 31
- Fatty acid elongation: 18, 6
- Galactose metabolism: 17, 20
- Fructose and mannose metabolism: 17, 59
- Fatty Acid Degradation: 16, 20
- Folate biosynthesis: 16, 26
- Brassinosteroid biosynthesis: 16, 6
- Ascorbate and aldarate metabolism: 14, 20
- Glutathione metabolism: 14, 27
- Pyruvate metabolism: 14, 21
- Tyrosine metabolism: 14, 21
- Terpenoid backbone biosynthesis: 14, 21
- Histidine metabolism: 14, 22
- Tryptophan metabolism: 13, 34
- Valine, leucine and isoleucine biosynthesis: 12, 10
- Drug metabolism - other enzymes: 12, 12
- Phenylalanine metabolism: 11, 89
- Glycerolipid metabolism: 11, 33
- One carbon pool by folate: 11, 9
- Limonene and pinene degradation: 11, 86
- Glyoxylate and dicarboxylate metabolism: 10, 16
- Nicotinate and nicotinamide metabolism: 10, 66
- Pentose and glucuronate interconversions: 10, 30
- Inositol phosphate metabolism: 10, 20
- Amino sugar and nucleotide sugar metabolism: 9, 15
- Nitrogen metabolism: 9, 14
- Thiamine metabolism: 9, 8
- Sphingolipid metabolism: 9, 78
- Aminobenzoate degradation: 9, 77
- Glycosphingolipid biosynthesis - lacto and neolacto series: 9, 22
- Riboflavin metabolism: 8, 8
- beta-Alanine metabolism: 8, 13
- Lysine biosynthesis: 8, 6
- Lysine degradation: 8, 10
- Carbon fixation in photosynthetic organisms: 7, 16
- Biotin metabolism: 7, 6
- Naphthalene degradation: 7, 10
- Zeatin biosynthesis: 7, 14
- Pantothenate and CoA biosynthesis: 6, 4
- Steroid hormone biosynthesis: 6, 12
- Butanoate metabolism: 6, 6
- Lipopolysaccharide biosynthesis: 6, 3
- Ether lipid metabolism: 6, 10
- Selenocompound metabolism: 6, 6
- Vitamin B6 metabolism: 5, 5
- Benzoate degradation: 5, 3
- Arachidonic acid metabolism: 5, 9
- Tropane, piperidine and pyridine alkaloid biosynthesis: 5, 17
- Polycyclic aromatic hydrocarbon degradation: 5, 78
- Anthocyanin biosynthesis: 5, 1
- Drug metabolism - cytochrome P450: 5, 21
- Caffeine metabolism: 5, 2
- Sulfur metabolism: 4, 2
- Methane metabolism: 4, 14
- Propanoate metabolism: 4, 2
- Cyanoamino acid metabolism: 4, 4
- Fluorobenzoate degradation: 4, 4
- DDT degradation: 4, 6
- Lipoic acid metabolism: 4, 4
- Glycosaminoglycan degradation: 4, 5
- Taurine and hypotaurine metabolism: 3, 1
- Monoterpenoid biosynthesis: 3, 2
- Flavone and flavonol biosynthesis: 3, 2
- Phosphonate and phosphinate metabolism: 3, 2
- Peptidoglycan biosynthesis: 3, 5
- Glycosylphosphatidylinositol (GPI)-anchor biosynthesis: 3, 22
- Glycosphingolipid biosynthesis - globo series: 3, 4
- Retinol metabolism: 3, 8
- Geraniol degradation: 3, 5
- pyruvate fermentation to acetate and lactate I: 2, 14
- Streptomycin biosynthesis: 2, 3
- Synthesis and degradation of ketone bodies: 2, 2
- Primary bile acid biosynthesis: 2, 3
- Indole alkaloid biosynthesis: 2, 6
- Ethylbenzene degradation: 2, 6
- Glycosphingolipid biosynthesis - ganglio series: 2, 4
- Carbon fixation pathways in prokaryotes: 2, 0
- 4-hydroxyphenylacetate degradation: 1, 2
- L-lysine biosynthesis I: 1, 1
- superpathway of seleno-compound metabolism: 1, 7
- Stilbenoid, diarylheptanoid and gingerol biosynthesis: 1, 71
- lactose degradation II: 1, 2
- polymethylated kaempferol biosynthesis: 1, 1
- rubber biosynthesis: 1, 7
- anaerobic aromatic compound degradation (Thauera aromatica): 1, 3
- unsaturated, even numbered fatty acid beta-oxidation: 1, 4
- superpathway of ergosterol biosynthesis I: 1, 2
- Caprolactam degradation: 1, 3
- (aminomethyl)phosphonate degradation: 1, 6
- Styrene degradation: 1, 3